A KEGG organism pathway
Organism: Cellulomonas sp. NTE-D12 (Prokaryotes > Bacteria > Actinomycetota > Cellulomonas)
Genes are placed on KEGG's reference pathway by orthology. The organism may not use every step.
Only part of this genome's gene assignments is listed here.

Reactions
* Sulfate => Adenylyl sulfate. ATP + Sulfate <=> Diphosphate + Adenylyl sulfate (R00529, EC 2.7.7.4). Catalysed by sulfate adenylyltransferase subunit 1: cysN (CELD12_15340).
* 3'-Phosphoadenylyl sulfate => Sulfite. Thioredoxin + 3'-Phosphoadenylyl sulfate <=> Thioredoxin disulfide + Sulfite + Adenosine 3',5'-bisphosphate (R02021, EC 1.8.4.8). Catalysed by phosphoadenosine phosphosulfate reductase: cysH (CELD12_15360).

Name of this pathway: Sulfur cycle - Cellulomonas sp. NTE-D12
KEGG pathway celn01320
Class: Pathway map

Sulfur is one of the six most common chemical elements CHNOPS that constitute living organisms. This map shows a biogeochemical cycle of sulfur compounds and how different microorganisms are responsible for chemical transformations under different environments including atmospheric, hydrospheric and lithospheric environments. Details of chemical reactions and responsible enzymes are shown in map00920 for Sulfur metabolism. Here chemical transformations are represented by KEGG modules, including sulfur reduction from elemental sulfur to hydrogen sulfide by sulfur-reducing bacteria and archaea, sulfide oxidation from hydrogen sulfide to elemental sulfur by sulfur-oxidizing phototrophs, sulfur oxidataion from thiosulfate to sulfate by sulfur-oxidizing chemotrophs, dissimilatory sulfate reduction by sulfate-reducing bacteria and archaea, and assimilatory sulfate reduction by both prokaryotes and eukaryotes excluding animals.
